One subsystem of AGORA2 Streptococcus agalactiae BSU451, a genome-scale metabolic model of Streptococcus agalactiae BSU451, version 2.01: 17 reactions and 18 genes.

- 3,4-Dihydroxypyridine + O-Acetyl-L-serine <=> 3-(3,4-Dihydroxypyridin-1-yl)-L-alanine + Acetate + 2 H+ in the cytosol. O3-Acetyl-L-serine acetate-lyase (adding 3,4-dihydroxypyridin-1-yl), encoded by WP_000262516.1 or SAG0101_RS116245.
- L-aspartate + ATP => 4-Phospho-L-aspartate + ADP in the cytosol. aspartate kinase, irreversible, encoded by 1105232.3.372.peg.
- L-Aspartate 4-semialdehyde + NADP+ + phosphate <=> 4-Phospho-L-aspartate + H+ + NADPH in the cytosol. aspartate-semialdehyde dehydrogenase (EC 1.2.1.11), encoded by 1105232.3.1090_2.peg.
- Choline + NAD+ => betaine aldehyde + H+ + NADH in the cytosol. choline dehydrogenase (EC 1.1.1.-, 1.1.1.1), encoded by SAG0101_RS112160 or SAG0101_RS112155 or QOR44_RS07990 [WP_001200719.1].
- S-Aminomethyldihydrolipoylprotein + 5,6,7,8-Tetrahydrofolate => Dihydrolipolprotein + 5,10-Methylenetetrahydrofolate + Ammonium in the cytosol. glycine cleavage complex (EC 2.1.2.10), encoded by purN [WP_000685110.1] or SAG0101_RS112290.
- L-serine + 5,6,7,8-Tetrahydrofolate <=> Glycine + H2O + 5,10-Methylenetetrahydrofolate in the cytosol. Glycine Hydroxymethyltransferase, Reversible (EC 2.1.2.1), encoded by 1105232.3.1071.peg.
- L-threonine <=> Acetaldehyde + Glycine in the cytosol. Threonine Aldolase (EC 4.1.2.5), encoded by 1105232.3.1738.peg.
- H+ + 3-hydroxypyruvate + NADH <=> D-glycerate + NAD+ in the cytosol. glycerate dehydrogenase (EC 1.1.1.29), encoded by SAG0101_RS112935 or SAG0101_RS112935 or SAG0101_RS112935.
- H+ + 3-hydroxypyruvate + NADPH <=> D-glycerate + NADP+ in the cytosol. Glycerate dehydrogenase (NADP) (EC 1.1.1.79, 1.1.1.81), encoded by SAG0101_RS112935 or SAG0101_RS112935.
- L-homoserine + NAD+ <=> L-Aspartate 4-semialdehyde + H+ + NADH in the cytosol. homoserine dehydrogenase (NADH) (EC 1.1.1.3), encoded by 1105232.3.1026.peg.
- L-homoserine + NADP+ <=> L-Aspartate 4-semialdehyde + H+ + NADPH in the cytosol. homoserine dehydrogenase (NADPH) (EC 1.1.1.3), encoded by 1105232.3.1026.peg.
- ATP + L-homoserine => ADP + H+ + O-phosphonato-L-homoserine(2-) in the cytosol. homoserine kinase (EC 2.7.1.39), encoded by 1105232.3.1027_6.peg.
- H2O + O-phosphonato-L-homoserine(2-) => phosphate + L-threonine in the cytosol. Threonine Synthase (EC 4.2.3.1), encoded by 1105232.3.1856.peg.
- L-threonine => 2-Oxobutanoate + Ammonium in the cytosol. L-Threonine Deaminase (EC 4.3.1.19), no gene assigned.
- 3-Phospho-D-glycerate + NAD+ <=> 3-phosphonatooxypyruvate(3-) + H+ + NADH in the cytosol. 3-Phospho-D-glycerateNAD+ 2-oxidoreductase (EC 1.1.1.95), encoded by 1105232.3.532.peg.
- 3-phosphonatooxypyruvate(3-) + L-glutamate => 2-Oxoglutarate + O-Phospho-L-serine in the cytosol. Phosphoserine Transaminase (EC 2.6.1.52), encoded by 1105232.3.534_2.peg.
- H2O + O-Phospho-L-serine => phosphate + L-serine in the cytosol. Phosphoserine Phosphatase (L-Serine) (EC 3.1.3.3), encoded by 1105232.3.844_4.peg.

Genes: WP_000262516.1, SAG0101_RS116245, 1105232.3.1090_2.peg, 1105232.3.372.peg, SAG0101_RS112160, SAG0101_RS112155, QOR44_RS07990, purN, SAG0101_RS112290, 1105232.3.1071.peg, SAG0101_RS112935, 1105232.3.1026.peg, 1105232.3.1027_6.peg, 1105232.3.532.peg, 1105232.3.534_2.peg, 1105232.3.844_4.peg, 1105232.3.1738.peg, 1105232.3.1856.peg

Subsystem: Glycine, serine, alanine, and threonine metabolism